AGORA2 Streptococcus agalactiae GB00884: Vitamin B12 metabolism
Organism: Streptococcus agalactiae GB00884
10 reactions.

reaction | equation | compartment | EC | gene rule | PMID
CBIAT: Cobinamide adenyltransferase | ATP + Cobinamide + H+ <=> Adenosyl cobinamide + triphosphate(5-) | cytosol | 2.5.1.17 | - | -
ADOCBIK: Adenosyl cobinamide kinase | Adenosyl cobinamide + ATP => Adenosyl cobinamide phosphate + ADP + H+ | cytosol | 2.7.1.156 | - | -
ACBIPGT: Adenosyl cobinamide phosphate guanyltransferase | Adenosyl cobinamide phosphate + GTP + H+ => Adenosine-GDP-cobinamide + Diphosphate | cytosol | 2.7.1.156 | - | -
ADOCBLS: Adenosylcobalamin 5-phosphate synthase | Adenosine-GDP-cobinamide + N1-(alpha-D-ribosyl)-5,6-dimethylbenzimidazole => Adenosylcobalamin + GMP + H+ | cytosol | 3.1.3.73 | - | -
CPPPGO2: Oxygen Independent coproporphyrinogen-III oxidase | 2 S-Adenosyl-L-methionine + Coproporphyrinogen III => 2 CO2 + 2 5-Deoxyadenosine + 2 L-methionine + Protoporphyrinogen IX | cytosol | 1.3.99.22 | - | -
PPPGO3: protoporphyrinogen oxidase (anaerobic) | 3 Fumarate + Protoporphyrinogen IX => Protoporphyrin + 3 Succinate | cytosol | 1.3.3.4 | - | -
RZ5PP: alpha-ribazole 5-phosphate phosphatase | N1-(5-Phospho-alpha-D-ribosyl)-5,6-dimethylbenzimidazole + H2O => phosphate + N1-(alpha-D-ribosyl)-5,6-dimethylbenzimidazole | cytosol | 3.1.3.- | - | -
UPP3MT: uroporphyrinogen methyltransferase | 2 S-Adenosyl-L-methionine + Uroporphyrinogen III => 2 S-Adenosyl-L-homocysteine + dihydrosirohydrochlorin + H+ | cytosol | 2.1.1.107 | - | -
SHCHD2: sirohydrochlorin dehydrogenase (NAD) | dihydrosirohydrochlorin + NAD+ => H+ + NADH + sirohydrochlorin | cytosol | 1.3.1.76, 2.1.1.107 | - | -
SHCHF: sirohydrochlorin ferrochelatase | Fe2+ + sirohydrochlorin => 3 H+ + Siroheme | cytosol | 2.1.1.107, 1.3.1.76, 4.99.1.4 | - | -